# Metabolic pathways - Phyllostomus hastatus (greater spear-nosed bat) (part 9 of 14)
KEGG pathway phas01100
Organism: Phyllostomus hastatus (greater spear-nosed bat) (Eukaryotes > Animals > Mammals > Chiroptera)
Derived from the reference map by orthology, which does not show that the pathway is active here.

Further reactions:
* P1,P4-Bis(5'-adenosyl)tetraphosphate <=> ATP. P1,P4-Bis(5'-adenosyl)tetraphosphate + H2O <=> ATP + AMP (R00184, EC 3.6.1.17). Catalysed by bis(5'-nucleosidyl)-tetraphosphatase: NUDT2 (123820020).
* ATP <=> AMP. ATP + H2O <=> AMP + Diphosphate (R00087, EC 3.6.1.9). Catalysed by ectonucleotide pyrophosphatase/phosphodiesterase family member 1/3: ENPP1, ENPP3.
* ATP <=> 3',5'-Cyclic AMP. ATP <=> 3',5'-Cyclic AMP + Diphosphate (R00089, EC 4.6.1.1). Catalysed by adenylate cyclase 1: ADCY1; adenylate cyclase 2: ADCY2; adenylate cyclase 3: ADCY3; adenylate cyclase 4: ADCY4; adenylate cyclase 5: ADCY5; adenylate cyclase 6: ADCY6; adenylate cyclase 7: ADCY7; adenylate cyclase 8: ADCY8; adenylate cyclase 9: ADCY9; adenylate cyclase 10: ADCY10, 123821650.
* 3',5'-Cyclic AMP <=> AMP. 3',5'-Cyclic AMP + H2O <=> AMP (R00191, EC 3.1.4.17, 3.1.4.53). Catalysed by cAMP-specific phosphodiesterase 4: PDE4B (123816451), PDE4D (123824671), PDE4A (123828247), PDE4C (123828274); cGMP-inhibited 3',5'-cyclic phosphodiesterase B: PDE3B; dual 3',5'-cyclic-AMP and -GMP phosphodiesterase 11: PDE11A; calcium/calmodulin-dependent 3',5'-cyclic nucleotide phosphodiesterase: PDE1A, PDE1C, PDE1B; cGMP-dependent 3',5'-cyclic phosphodiesterase: PDE2A; high affinity cAMP-specific 3',5'-cyclic phosphodiesterase 7: PDE7B (123821947), PDE7A (123833078); high affinity cAMP-specific and IBMX-insensitive 3',5'-cyclic phosphodiesterase 8: PDE8A (123809613), PDE8B (123824590); cAMP and cAMP-inhibited cGMP 3',5'-cyclic phosphodiesterase 10: PDE10A; cGMP-inhibited 3',5'-cyclic phosphodiesterase A: PDE3A.
* dATP <=> dADP. dATP + Pyruvate <=> dADP + Phosphoenolpyruvate (R01138, EC 2.7.1.40). Catalysed by pyruvate kinase: PKM; pyruvate kinase isozymes R/L: PKLR.
* dADP <=> dAMP. ATP + dAMP <=> ADP + dADP (R01547, EC 2.7.4.3). Catalysed by adenylate kinase: AK7, AK4, AK5, AK8, AK1, AK2; adenylate kinase: AK6; adenylate/nucleoside-diphosphate kinase: AK9.
* dAMP <=> Deoxyadenosine. dAMP + H2O <=> Deoxyadenosine + Orthophosphate (R02088, EC 3.1.3.5, 3.1.3.89). Catalysed by 5'-nucleotidase: NT5M, NT5C, NT5C1B, NT5C2, NT5C1A; 5'-deoxynucleotidase: HDDC2; 5'-nucleotidase: NT5E.
* Deoxyadenosine <=> Deoxyinosine. Deoxyadenosine + H2O <=> Deoxyinosine + Ammonia (R02556, EC 3.5.4.4). Catalysed by adenosine deaminase: ADA; adenosine deaminase CECR1: ADA2.
* Deoxyadenosine <=> Adenine. Deoxyadenosine + Orthophosphate <=> Adenine + 2-Deoxy-D-ribose 1-phosphate (R02557, EC 2.4.2.1). Catalysed by purine-nucleoside phosphorylase: PNP.
* dAMP <=> Deoxyadenosine. ATP + Deoxyadenosine <=> ADP + dAMP (R02089, EC 2.7.1.76). Catalysed by deoxycitidine/deoxyadenosine/deoxyguanosine kinase: DCK.
* Sulfite <=> Sulfate. Sulfite + Oxygen + H2O <=> Sulfate + Hydrogen peroxide (R00533, EC 1.8.3.1). Catalysed by sulfite oxidase: SUOX (123813026).
* Hydrogen sulfide <=> S-Sulfanylglutathione. Hydrogen sulfide + Glutathione + Quinone <=> S-Sulfanylglutathione + Hydroquinone (R11929, EC 1.8.5.8). Catalysed by eukaryotic sulfide quinone oxidoreductase: SQOR (123808876).
* S-Sulfanylglutathione <=> Sulfite. S-Sulfanylglutathione + Oxygen + H2O <=> Glutathione + Sulfite (R08678, EC 1.13.11.18). Catalysed by sulfur dioxygenase: ETHE1 (123823042).
* Cob(I)yrinate a,c diamide <=> Adenosyl cobyrinate a,c diamide. Cob(I)yrinate a,c diamide + ATP <=> Adenosyl cobyrinate a,c diamide + Triphosphate (R05220, EC 2.5.1.17). Catalysed by cob(I)alamin adenosyltransferase: MMAB.
* 1-(5'-Phosphoribosyl)-5-amino-4-imidazolecarboxamide <=> 5-Amino-4-imidazolecarboxyamide. 1-(5'-Phosphoribosyl)-5-amino-4-imidazolecarboxamide + Diphosphate <=> 5-Amino-4-imidazolecarboxyamide + 5-Phospho-alpha-D-ribose 1-diphosphate (R04378, EC 2.4.2.7). Catalysed by adenine phosphoribosyltransferase: APRT.
* Hypoxanthine <=> Deoxyinosine. Deoxyinosine + Orthophosphate <=> Hypoxanthine + 2-Deoxy-D-ribose 1-phosphate (R02748, EC 2.4.2.1). Catalysed by purine-nucleoside phosphorylase: PNP.
* IMP <=> Hypoxanthine. IMP + Diphosphate <=> Hypoxanthine + 5-Phospho-alpha-D-ribose 1-diphosphate (R01132, EC 2.4.2.8). Catalysed by hypoxanthine phosphoribosyltransferase: HPRT1.
* IMP <=> GMP. IMP + Ammonia + NADP+ <=> GMP + NADPH + H+ (R01134, EC 1.7.1.7). Catalysed by GMP reductase: GMPR2 (123820372), GMPR (123824059).
* Dimethylallyl diphosphate <=> tRNA containing 6-isopentenyladenosine. Dimethylallyl diphosphate + tRNA adenine <=> Diphosphate + tRNA containing 6-isopentenyladenosine (R01122, EC 2.5.1.75). Catalysed by tRNA dimethylallyltransferase: TRIT1 (123832340).
* 3-Methyl-2-oxobutanoic acid <=> [Dihydrolipoyllysine-residue (2-methylpropanoyl)transferase] S-(2-methylpropanoyl)dihydrolipoyllysine. 3-Methyl-2-oxobutanoic acid + Enzyme N6-(lipoyl)lysine <=> [Dihydrolipoyllysine-residue (2-methylpropanoyl)transferase] S-(2-methylpropanoyl)dihydrolipoyllysine + CO2 (R01701, EC 1.2.4.4). Catalysed by 2-oxoisovalerate dehydrogenase E1 component subunit alpha: BCKDHA; 2-oxoisovalerate dehydrogenase E1 component subunit beta: BCKDHB.
* 2-Oxobutanoate <=> 2-(alpha-Hydroxypropyl)thiamine diphosphate. 2-Oxobutanoate + Thiamin diphosphate <=> 2-(alpha-Hydroxypropyl)thiamine diphosphate + CO2 (R10996, EC 1.2.4.4). Catalysed by 2-oxoisovalerate dehydrogenase E1 component subunit alpha: BCKDHA; 2-oxoisovalerate dehydrogenase E1 component subunit beta: BCKDHB.
* 2-(alpha-Hydroxypropyl)thiamine diphosphate <=> Enzyme N6-(S-propyldihydrolipoyl)lysine. 2-(alpha-Hydroxypropyl)thiamine diphosphate + Enzyme N6-(lipoyl)lysine <=> Enzyme N6-(S-propyldihydrolipoyl)lysine + Thiamin diphosphate (R10997, EC 1.2.4.4). Catalysed by 2-oxoisovalerate dehydrogenase E1 component subunit alpha: BCKDHA; 2-oxoisovalerate dehydrogenase E1 component subunit beta: BCKDHB.
* (S)-3-Methyl-2-oxopentanoic acid <=> [Dihydrolipoyllysine-residue (2-methylpropanoyl)transferase] S-(2-methylbutanoyl)dihydrolipoyllysine. (S)-3-Methyl-2-oxopentanoic acid + Enzyme N6-(lipoyl)lysine <=> [Dihydrolipoyllysine-residue (2-methylpropanoyl)transferase] S-(2-methylbutanoyl)dihydrolipoyllysine + CO2 (R04225, EC 1.2.4.4). Catalysed by 2-oxoisovalerate dehydrogenase E1 component subunit alpha: BCKDHA; 2-oxoisovalerate dehydrogenase E1 component subunit beta: BCKDHB.
* (S)-2-Methylbutanoyl-CoA <=> [Dihydrolipoyllysine-residue (2-methylpropanoyl)transferase] S-(2-methylbutanoyl)dihydrolipoyllysine. (S)-2-Methylbutanoyl-CoA + Enzyme N6-(dihydrolipoyl)lysine <=> CoA + [Dihydrolipoyllysine-residue (2-methylpropanoyl)transferase] S-(2-methylbutanoyl)dihydrolipoyllysine (R03174, EC 2.3.1.168). Catalysed by 2-oxoisovalerate dehydrogenase E2 component (dihydrolipoyl transacylase): DBT.
* D-Fructose <=> D-Fructose 6-phosphate. ATP + D-Fructose <=> ADP + D-Fructose 6-phosphate (R00760, EC 2.7.1.1). Catalysed by hexokinase: HK3, HK2, HK1, HKDC1.
* D-Fructose <=> D-Fructose 1-phosphate. ATP + D-Fructose <=> ADP + D-Fructose 1-phosphate (R00866, EC 2.7.1.3). Catalysed by ketohexokinase: KHK (123822406).
* D-Fructose 1-phosphate <=> Glycerone phosphate. D-Fructose 1-phosphate <=> Glycerone phosphate + D-Glyceraldehyde (R02568, EC 4.1.2.13). Catalysed by fructose-bisphosphate aldolase, class I: ALDOC, ALDOB, ALDOA.
* alpha-D-Glucose <=> beta-D-Glucose (R01602, EC 5.1.3.3). Catalysed by aldose 1-epimerase: GALM.
* beta-D-Glucose <=> beta-D-Glucose 6-phosphate. ATP + beta-D-Glucose <=> ADP + beta-D-Glucose 6-phosphate (R01600, EC 2.7.1.1, 2.7.1.2). Catalysed by hexokinase: HK3, HK2, HK1, HKDC1; glucokinase: GCK.
* beta-D-Glucose <=> beta-D-Glucose 6-phosphate. beta-D-Glucose + ADP <=> beta-D-Glucose 6-phosphate + AMP (R09086, EC 2.7.1.147). Catalysed by ADP-dependent glucokinase: ADPGK.
* alpha-D-Glucose <=> Dextrin. Dextrin + H2O <=> D-Glucose + Dextrin (R01791, EC 3.2.1.10, 3.2.1.3). Catalysed by sucrase-isomaltase: SI (123827031); maltase-glucoamylase: MGAM (123829674), MGAM2 (123829675).
* alpha-D-Glucose 6-phosphate <=> alpha-D-Glucose. alpha-D-Glucose 6-phosphate + H2O <=> alpha-D-Glucose + Orthophosphate (R01788, EC 3.1.3.9). Catalysed by glucose-6-phosphatase: G6PC3 (123817295), G6PC1 (123817418), G6PC2 (123821322).
* (Man)1 (Ser/Thr)1 <=> (GlcNAc)1 (Man)1 (Ser/Thr)1. UDP-N-acetyl-D-glucosamine + G13027 <=> UDP + G13026 (R07619, EC 2.4.1.-). Catalysed by beta-1,2-N-acetylglucosaminyltransferase: POMGNT1 (123832296).
* (GlcNAc)1 (Man)1 (Ser/Thr)1 <=> (GlcNAc)2 (Man)1 (Ser/Thr)1. UDP-N-acetyl-D-glucosamine + G13026 <=> UDP + G13028 (R07621, EC 2.4.1.-). Catalysed by mannosyl alpha-1,6-glycoprotein beta-1,6-N-acetyl-glucosaminyltransferase, isozyme B: MGAT5B.
* CTP <=> CMP. CTP + H2O <=> CMP + Diphosphate (R00515, EC 3.6.1.9, 3.6.1.-). Catalysed by ectonucleotide pyrophosphatase/phosphodiesterase family member 1/3: ENPP1, ENPP3; putative bifunctional nucleoside triphosphate pyrophosphatase / methyltransferase: 123829977, 123829978, 123829979, 123829980, 123829989, 123829990, 123829991, 123829992.
* CMP <=> Cytidine. CMP + H2O <=> Cytidine + Orthophosphate (R00511, EC 3.1.3.5, 3.1.3.91). Catalysed by 5'-nucleotidase: NT5M, NT5C, NT5C1B, NT5C2, NT5C1A; 5'-nucleotidase: NT5E; 7-methylguanosine nucleotidase: NT5C3A (123812104), NT5C3B (123817361).
* Cytidine <=> Uridine. Cytidine + H2O <=> Uridine + Ammonia (R01878, EC 3.5.4.5). Catalysed by cytidine deaminase: CDA (123832306).
* Malonate <=> Malonyl-CoA. ATP + Malonate + CoA <=> AMP + Diphosphate + Malonyl-CoA (R12300, EC 6.2.1.76, 6.2.1.-). Catalysed by malonyl-CoA/methylmalonyl-CoA synthetase: ACSF3.
* CMP <=> Cytidine. ATP + Cytidine <=> ADP + CMP (R00513, EC 2.7.1.48). Catalysed by uridine kinase: UCKL1 (123815006), UCK2 (123818376), 123819061, UCK1 (123823429).
* CMP <=> Cytidine. UTP + Cytidine <=> UDP + CMP (R00516). Catalysed by uridine kinase: UCKL1, UCK2, 123819061, UCK1.
* CMP <=> Cytidine. GTP + Cytidine <=> GDP + CMP (R00517, EC 2.7.1.48). Catalysed by uridine kinase: UCKL1, UCK2, 123819061, UCK1.
* CMP <=> Cytidine. dATP + Cytidine <=> dADP + CMP (R01548). Catalysed by uridine kinase: UCKL1, UCK2, 123819061, UCK1.
* CMP <=> Cytidine. dGTP + Cytidine <=> dGDP + CMP (R02091). Catalysed by uridine kinase: UCKL1, UCK2, 123819061, UCK1.
* CMP <=> Cytidine. dCTP + Cytidine <=> dCDP + CMP (R02371). Catalysed by uridine kinase: UCKL1, UCK2, 123819061, UCK1.
* CMP <=> Cytidine. dUTP + Cytidine <=> dUDP + CMP (R02372). Catalysed by uridine kinase: UCKL1, UCK2, 123819061, UCK1.
* CTP <=> CDP. CTP + H2O <=> CDP + Orthophosphate (R00569, EC 3.6.1.5). Catalysed by apyrase: ENTPD8, ENTPD1, ENTPD3.
* CDP <=> CMP. ATP + CMP <=> ADP + CDP (R00512, EC 2.7.4.14). Catalysed by UMP-CMP kinase: CMPK1; UMP-CMP kinase 2, mitochondrial: CMPK2.
* CDP <=> CMP. CDP + H2O <=> CMP + Orthophosphate (R00514, EC 3.6.1.5). Catalysed by apyrase: ENTPD8, ENTPD1, ENTPD3.
* dCTP <=> dCMP. dCTP + H2O <=> dCMP + Diphosphate (R01668, EC 3.6.1.12). Catalysed by dCTP diphosphatase: 123825448, 123825498.
* UTP <=> UDP. UTP + H2O <=> UDP + Orthophosphate (R00159, EC 3.6.1.5). Catalysed by apyrase: ENTPD8, ENTPD1, ENTPD3.
* dUDP <=> dUMP. ATP + dUMP <=> ADP + dUDP (R02098, EC 2.7.4.9). Catalysed by dTMP kinase: DTYMK.
* dUMP <=> dCMP. dCMP + H2O <=> dUMP + Ammonia (R01663, EC 3.5.4.12). Catalysed by dCMP deaminase: DCTD (123807495).
* L-Lysine + Biotin <=> Biocytin. Biocytin + H2O <=> Biotin + L-Lysine (R01077, EC 3.5.1.12). Catalysed by biotinidase: BTD (123830655).
* D-Proline <=> 1-Pyrroline-2-carboxylate. D-Proline + Oxygen <=> 1-Pyrroline-2-carboxylate + Hydrogen peroxide (R02894, EC 1.4.3.3). Catalysed by D-amino-acid oxidase: DAO.
* Cadaverine <=> 5-Aminopentanal. Cadaverine + H2O + Oxygen <=> 5-Aminopentanal + Ammonia + Hydrogen peroxide (R06740, EC 1.4.3.21). Catalysed by primary-amine oxidase: AOC2 (123817337), AOC3 (123817368).
* (S)-2,3,4,5-Tetrahydropyridine-2-carboxylate <=> L-Pipecolate. L-Pipecolate + Oxygen <=> (S)-2,3,4,5-Tetrahydropyridine-2-carboxylate + Hydrogen peroxide (R02204, EC 1.5.3.7). Catalysed by sarcosine oxidase / L-pipecolate oxidase: PIPOX.
* L-Serine <=> D-Serine (R00589, EC 5.1.1.18). Catalysed by serine racemase: SRR (123817016).
* L-Serine <=> Dehydroalanine. L-Serine <=> Dehydroalanine + H2O (R00590, EC 4.3.1.17). Catalysed by L-serine/L-threonine ammonia-lyase: SDS, SDSL.
* L-Serine <=> L-Cysteine. L-Serine + Hydrogen sulfide <=> L-Cysteine + H2O (R00891, EC 4.2.1.22). Catalysed by cystathionine beta-synthase: CBS.
* L-Serine <=> 5,10-Methylenetetrahydromethanopterin. L-Serine + 5,6,7,8-Tetrahydromethanopterin <=> 5,10-Methylenetetrahydromethanopterin + Glycine + H2O (R09099, EC 2.1.2.1). Catalysed by glycine hydroxymethyltransferase: SHMT1, SHMT2.
* Chitin <=> N-Acetyl-D-glucosamine. Chitin + H2O <=> N-Acetyl-D-glucosamine + Chitin (R01206, EC 3.2.1.14). Catalysed by chitinase: 123804361.
* N-Acetyl-D-glucosamine <=> N-Acetyl-D-mannosamine (R01207, EC 5.1.3.8). Catalysed by N-acylglucosamine 2-epimerase: RENBP (123823115).
* Chitin <=> Chitobiose. Chitin + H2O <=> Chitobiose + Chitin (R02334, EC 3.2.1.14). Catalysed by chitinase: 123804361.
* Chitobiose <=> N-Acetyl-D-glucosamine. Chitobiose + H2O <=> 2 N-Acetyl-D-glucosamine (R00022, EC 3.2.1.52). Catalysed by hexosaminidase: HEXB, HEXA.
* Uroporphyrinogen I <=> Coproporphyrinogen I. Uroporphyrinogen I <=> Coproporphyrinogen I + 4 CO2 (R04972, EC 4.1.1.37). Catalysed by uroporphyrinogen decarboxylase: UROD.
* Heme <=> Biliverdin. Heme + 3 [Reduced NADPH---hemoprotein reductase] + 3 Oxygen <=> Biliverdin + CO + Fe2+ + 3 [Oxidized NADPH---hemoprotein reductase] + 3 H2O (R00311, EC 1.14.14.18). Catalysed by heme oxygenase 1: HMOX1 (123810731); heme oxygenase 2: HMOX2 (123807158).
* Heme <=> Cytochrome c. Cytochrome c <=> Apocytochrome c + Heme (R02480, EC 4.4.1.17). Catalysed by cytochrome c heme-lyase: 123830009.
* Heme <=> Heme O. Heme + H2O + trans,trans-Farnesyl diphosphate <=> Heme O + Diphosphate (R07411, EC 2.5.1.141). Catalysed by heme o synthase: 123809365.
* Heme O <=> Heme A. Heme O + H2O + 2 Acceptor <=> Heme A + 2 Reduced acceptor (R07412, EC 1.17.99.9). Catalysed by heme a synthase: COX15 (123828716).
* L-Proline <=> Hydroxyproline. L-Proline + 2-Oxoglutarate + Oxygen <=> Hydroxyproline + Succinate + CO2 (R01252, EC 1.14.11.2). Catalysed by prolyl 4-hydroxylase: P4HA3 (123805532), P4HA2 (123811804), P4HA1 (123821037).
* Hydroxyproline <=> L-1-Pyrroline-3-hydroxy-5-carboxylate. Hydroxyproline + NAD+ <=> L-1-Pyrroline-3-hydroxy-5-carboxylate + NADH + H+ (R03291, EC 1.5.1.2). Catalysed by pyrroline-5-carboxylate reductase: PYCR1, PYCR3, PYCR2.
* Hydroxyproline <=> L-1-Pyrroline-3-hydroxy-5-carboxylate. Hydroxyproline + NADP+ <=> L-1-Pyrroline-3-hydroxy-5-carboxylate + NADPH + H+ (R03293, EC 1.5.1.2). Catalysed by pyrroline-5-carboxylate reductase: PYCR1, PYCR3, PYCR2.
* Hydroxyproline <=> L-1-Pyrroline-3-hydroxy-5-carboxylate. Hydroxyproline + Quinone <=> L-1-Pyrroline-3-hydroxy-5-carboxylate + Hydroquinone (R03295, EC 1.5.5.3). Catalysed by hydroxyproline dehydrogenase: PRODH2 (123823819).
* alpha-D-Ribose 1-phosphate <=> D-Ribose 5-phosphate (R01057, EC 5.4.2.2, 5.4.2.7). Catalysed by phosphoglucomutase: PGM1; phosphoglucomutase / phosphopentomutase: PGM2.
* UMP <=> UTP. UTP + H2O <=> UMP + Diphosphate (R00662, EC 3.6.1.9, 3.6.1.-). Catalysed by ectonucleotide pyrophosphatase/phosphodiesterase family member 1/3: ENPP1, ENPP3; putative bifunctional nucleoside triphosphate pyrophosphatase / methyltransferase: 123829977, 123829978, 123829979, 123829980, 123829989, 123829990, 123829991, 123829992.
* UMP <=> Uridine. UMP + H2O <=> Uridine + Orthophosphate (R00963, EC 3.1.3.5). Catalysed by 5'-nucleotidase: NT5M, NT5C, NT5C1B, NT5C2, NT5C1A; 5'-nucleotidase: NT5E.
* UMP <=> Uridine. UTP + Uridine <=> UDP + UMP (R00967). Catalysed by uridine kinase: UCKL1, UCK2, 123819061, UCK1.
* UMP <=> Uridine. GTP + Uridine <=> GDP + UMP (R00968, EC 2.7.1.48). Catalysed by uridine kinase: UCKL1, UCK2, 123819061, UCK1.
* UMP <=> Uridine. ITP + Uridine <=> IDP + UMP (R00970). Catalysed by uridine kinase: UCKL1, UCK2, 123819061, UCK1.
* UMP <=> Uridine. dGTP + Uridine <=> dGDP + UMP (R01880). Catalysed by uridine kinase: UCKL1, UCK2, 123819061, UCK1.
* UMP <=> Uridine. dTTP + Uridine <=> dTDP + UMP (R02097). Catalysed by uridine kinase: UCKL1, UCK2, 123819061, UCK1.
* UMP <=> Uridine. dCTP + Uridine <=> dCDP + UMP (R02327). Catalysed by uridine kinase: UCKL1, UCK2, 123819061, UCK1.
* UMP <=> Uridine. dUTP + Uridine <=> dUDP + UMP (R02332). Catalysed by uridine kinase: UCKL1, UCK2, 123819061, UCK1.
* Riboflavin <=> FMN. FMN + H2O <=> Riboflavin + Orthophosphate (R00548, EC 3.1.3.2). Catalysed by tartrate-resistant acid phosphatase type 5: ACP5 (123828182); low molecular weight phosphotyrosine protein phosphatase: ACP1; lysosomal acid phosphatase: ACP2 (123810171).
* FAD <=> FMN. FAD + H2O <=> AMP + FMN (R00160, EC 3.6.1.9). Catalysed by ectonucleotide pyrophosphatase/phosphodiesterase family member 1/3: ENPP1, ENPP3.
* Thiamin diphosphate <=> Thiamin monophosphate. Thiamin diphosphate + H2O <=> Thiamin monophosphate + Orthophosphate (R00615, EC 3.6.1.15). Catalysed by nucleoside-triphosphatase: NTPCR.
* Thiamin diphosphate <=> Thiamin triphosphate. Thiamin triphosphate + H2O <=> Thiamin diphosphate + Orthophosphate (R00618, EC 3.6.1.28). Catalysed by thiamine-triphosphatase: THTPA (123820396).
* Thiamin diphosphate <=> Thiamin triphosphate. Thiamin diphosphate + ADP <=> Thiamin triphosphate + AMP (R11319, EC 2.7.4.3). Catalysed by adenylate kinase: AK7, AK4, AK5, AK8, AK1, AK2.
* 1-Phosphatidyl-D-myo-inositol <=> Inositol 1-phosphate. 1-Phosphatidyl-D-myo-inositol + H2O <=> Inositol 1-phosphate + 1,2-Diacyl-sn-glycerol (R03332, EC 3.1.4.11). Catalysed by phosphatidylinositol phospholipase C, gamma-1: PLCG1; phosphatidylinositol phospholipase C, delta: PLCD3, PLCD4, PLCD1; phosphatidylinositol phospholipase C, beta: PLCB2, PLCB1, PLCB4, PLCB3; phosphatidylinositol phospholipase C, gamma-2: PLCG2; phosphatidylinositol phospholipase C, epsilon: PLCE1; phosphatidylinositol phospholipase C, zeta: PLCZ1; phosphatidylinositol phospholipase C, eta: PLCH1, PLCH2.
* Inositol 1-phosphate <=> myo-Inositol. Inositol 1-phosphate + H2O <=> myo-Inositol + Orthophosphate (R01185, EC 3.1.3.25). Catalysed by myo-inositol-1(or 4)-monophosphatase: IMPA1, IMPA2.
* myo-Inositol + CDP-diacylglycerol <=> 1-Phosphatidyl-D-myo-inositol. CDP-diacylglycerol + myo-Inositol <=> CMP + 1-Phosphatidyl-D-myo-inositol (R01802, EC 2.7.8.11). Catalysed by CDP-diacylglycerol--inositol 3-phosphatidyltransferase: CDIPT (123825682).
* 1-Phosphatidyl-D-myo-inositol <=> 1-Phosphatidyl-1D-myo-inositol 3-phosphate. ATP + 1-Phosphatidyl-D-myo-inositol <=> ADP + 1-Phosphatidyl-1D-myo-inositol 3-phosphate (R03362, EC 2.7.1.137, 2.7.1.154). Catalysed by phosphatidylinositol 3-kinase: PIK3C3 (123826380); phosphatidylinositol-4-phosphate 3-kinase: PIK3C2A (123809968), PIK3C2G (123813070), PIK3C2B (123820594).
* 1-Phosphatidyl-D-myo-inositol <=> 1-Phosphatidyl-1D-myo-inositol 3-phosphate. 1-Phosphatidyl-1D-myo-inositol 3-phosphate + H2O <=> 1-Phosphatidyl-D-myo-inositol + Orthophosphate (R03363, EC 3.1.3.64, 3.1.3.67). Catalysed by myotubularin: MTM1 (123807026); phosphatidylinositol-3,4,5-trisphosphate 3-phosphatase and dual-specificity protein phosphatase PTEN: PTEN (123829008).
* 1-Phosphatidyl-D-myo-inositol <=> 1-Phosphatidyl-1D-myo-inositol 4-phosphate. 1-Phosphatidyl-1D-myo-inositol 4-phosphate + H2O <=> 1-Phosphatidyl-D-myo-inositol + Orthophosphate (R11680, EC 3.1.3.-). Catalysed by phosphatidylinositol 4-phosphatase: SACM1L (123830610); phosphatidylinositol 4-phosphatase: INPP5F (123828814).
* 1-Phosphatidyl-1D-myo-inositol 4-phosphate <=> 1-Phosphatidyl-D-myo-inositol 4,5-bisphosphate. 1-Phosphatidyl-D-myo-inositol 4,5-bisphosphate + H2O <=> 1-Phosphatidyl-1D-myo-inositol 4-phosphate + Orthophosphate (R04404, EC 3.1.3.36). Catalysed by inositol polyphosphate 5-phosphatase INPP5B/F: OCRL (123827781), INPP5B (123832039); inositol polyphosphate 5-phosphatase INPP5E: INPP5E (123823296); synaptojanin: SYNJ2 (123822170), SYNJ1 (123828126).
* 1-Phosphatidyl-1D-myo-inositol 4-phosphate <=> 1-Phosphatidyl-1D-myo-inositol 3,4-bisphosphate. ATP + 1-Phosphatidyl-1D-myo-inositol 4-phosphate <=> ADP + 1-Phosphatidyl-1D-myo-inositol 3,4-bisphosphate (R05795, EC 2.7.1.154). Catalysed by phosphatidylinositol-4-phosphate 3-kinase: PIK3C2A, PIK3C2G, PIK3C2B.
* 1-Phosphatidyl-1D-myo-inositol 3,4-bisphosphate <=> 1-Phosphatidyl-1D-myo-inositol 3-phosphate. 1-Phosphatidyl-1D-myo-inositol 3,4-bisphosphate + H2O <=> 1-Phosphatidyl-1D-myo-inositol 3-phosphate + Orthophosphate (R07299, EC 3.1.3.66). Catalysed by inositol polyphosphate-4-phosphatase: INPP4A, INPP4B.
* (GlcN)1 (Ino-P)1 <=> 6-(alpha-D-glucosaminyl)-1D-myo-inositol. G00144 + H2O <=> 6-(alpha-D-glucosaminyl)-1D-myo-inositol + Phosphatidate (R06623, EC 3.1.4.50). Catalysed by glycosylphosphatidylinositol phospholipase D: GPLD1 (123833507).
* (GlcN)1 (Ino(acyl)-P)1 (Man)3 (EtN)1 (P)1 <=> (GlcN)1 (Ino(acyl)-P)1 (Man)4 (EtN)1 (P)1. Dolichyl phosphate D-mannose + G00149 <=> Dolichyl phosphate + G00140 (R07129, EC 2.4.1.-). Catalysed by GPI mannosyltransferase 4: PIGZ (123826855).
* (GlcN)1 (Ino(acyl)-P)1 (Man)4 (EtN)1 (P)1 <=> (GlcN)1 (Ino(acyl)-P)1 (Man)4 (EtN)2 (P)2. Phosphatidylethanolamine + G00140 <=> 1,2-Diacyl-sn-glycerol + G00141 (R05923, EC 2.7.-.-). Catalysed by GPI ethanolamine phosphate transferase 2/3 subunit F: PIGF; GPI ethanolamine phosphate transferase 3 subunit O: PIGO.
* (GlcN)1 (Ino(acyl)-P)1 (Man)4 (EtN)2 (P)2 <=> (GlcN)1 (Ino(acyl)-P)1 (Man)4 (EtN)3 (P)3. Phosphatidylethanolamine + G00141 <=> 1,2-Diacyl-sn-glycerol + G00151 (R05924, EC 2.7.-.-). Catalysed by GPI ethanolamine phosphate transferase 2/3 subunit F: PIGF; ethanolamine phosphate transferase 2 subunit G: PIGG.
* Menaquinone <=> Menaquinol. Menaquinone + H+ + NADH <=> Menaquinol + NAD+ (R02964, EC 1.6.5.2). Catalysed by NAD(P)H dehydrogenase (quinone): NQO1 (123805844).
* 2-Polyprenyl-6-methoxyphenol <=> 2-Polyprenyl-6-methoxy-1,4-benzoquinone. 2-Polyprenyl-6-methoxyphenol + Oxygen <=> 2-Polyprenyl-6-methoxy-1,4-benzoquinone + H2O (R08773, EC 1.14.13.-). Catalysed by 4-hydroxy-3-polyprenylbenzoate 5-hydroxylase / 2-methoxy-6-polyprenylphenol 4-hydroxylase: COQ6.
* 2-Polyprenyl-6-methoxy-1,4-benzoquinone <=> 2-Polyprenyl-3-methyl-6-methoxy-1,4-benzoquinone. 2-Polyprenyl-6-methoxy-1,4-benzoquinone + S-Adenosyl-L-methionine <=> 2-Polyprenyl-3-methyl-6-methoxy-1,4-benzoquinone + S-Adenosyl-L-homocysteine (R08774). Catalysed by 2-methoxy-6-polyprenyl-1,4-benzoquinol methylase: COQ5.
* 2-Polyprenyl-3-methyl-6-methoxy-1,4-benzoquinone <=> 2-Polyprenyl-3-methyl-5-hydroxy-6-methoxy-1,4-benzoquinone. 2-Polyprenyl-3-methyl-6-methoxy-1,4-benzoquinone + Reduced acceptor + Oxygen <=> 2-Polyprenyl-3-methyl-5-hydroxy-6-methoxy-1,4-benzoquinone + Acceptor + H2O (R08775, EC 1.14.13.-). Catalysed by 3-demethoxyubiquinol 3-hydroxylase: COQ7.
* L-Homocysteine <=> L-Methionine. S-Methyl-L-methionine + L-Homocysteine <=> 2 L-Methionine (R11063, EC 2.1.1.10). Catalysed by homocysteine S-methyltransferase: BHMT2 (123824646).
* UDP-glucose <=> D-Glucose 1-phosphate. UDP-glucose + H2O <=> UMP + D-Glucose 1-phosphate (R00287, EC 3.6.1.9). Catalysed by ectonucleotide pyrophosphatase/phosphodiesterase family member 1/3: ENPP1, ENPP3.
* Sucrose <=> D-Glucose + D-Fructose. Sucrose + H2O <=> D-Fructose + D-Glucose (R00801, EC 3.2.1.10, 3.2.1.20, 3.2.1.48). Catalysed by alpha-glucosidase: 123813065; sucrase-isomaltase: SI; maltase-glucoamylase: MGAM, MGAM2; lysosomal alpha-glucosidase: GAA (123817535); neutral alpha-glucosidase C: GANC (123808792).
* D-Glucose 1-phosphate <=> alpha-D-Glucose 1,6-bisphosphate. 3-Phospho-D-glyceroyl phosphate + D-Glucose 1-phosphate <=> 3-Phospho-D-glycerate + alpha-D-Glucose 1,6-bisphosphate (R01660, EC 2.7.1.106). Catalysed by glucose-1,6-bisphosphate synthase: PGM2L1 (123805479).
* alpha,alpha-Trehalose <=> D-Glucose. alpha,alpha-Trehalose + H2O <=> 2 D-Glucose (R00010, EC 3.2.1.28). Catalysed by alpha,alpha-trehalase: TREH (123817281).
* Cellobiose <=> D-Glucose. Cellobiose + H2O <=> 2 D-Glucose (R00306, EC 3.2.1.21). Catalysed by beta-glucosidase: 123815851.
* Cellodextrin <=> Cellobiose. Cellodextrin + (n-2) H2O <=> (n-2) D-Glucose + Cellobiose (R02887, EC 3.2.1.21). Catalysed by beta-glucosidase: 123815851.
* beta-D-Glucoside <=> D-Glucose. beta-D-Glucoside + H2O <=> D-Glucose + ROH (R03527, EC 3.2.1.21). Catalysed by beta-glucosidase: 123815851.
* UDP-glucuronate <=> D-Glucuronate. UDP-glucuronate + H2O <=> UDP + D-Glucuronate (R08615, EC 2.4.1.17). Catalysed by glucuronosyltransferase: 123815720, 123815848, 123815856, 123815858, 123815894, 123823186, 123823188.
* D-Glucuronolactone <=> D-Glucarate. D-Glucuronolactone + NAD+ + 2 H2O <=> D-Glucarate + NADH + H+ (R02957, EC 1.2.1.3). Catalysed by aldehyde dehydrogenase (NAD+): ALDH3A2, ALDH1B1, ALDH2, ALDH16A1; aldehyde dehydrogenase family 9 member A1: ALDH9A1; aldehyde dehydrogenase family 7 member A1: ALDH7A1.
* L-Arabitol <=> L-Arabinose. L-Arabitol + NAD+ <=> L-Arabinose + NADH + H+ (R01758, EC 1.1.1.21). Catalysed by aldehyde reductase: AKR1B1 (123829754).
* L-Arabitol <=> L-Arabinose. L-Arabitol + NADP+ <=> L-Arabinose + NADPH + H+ (R01759, EC 1.1.1.21). Catalysed by aldehyde reductase: AKR1B1.
* (GlcNAc)3 (Man)3 (Asn)1 <=> (GlcNAc)3 (LFuc)1 (Man)3 (Asn)1. GDP-L-fucose + G00014 <=> GDP + G10770 (R09319, EC 2.4.1.68). Catalysed by glycoprotein 6-alpha-L-fucosyltransferase: FUT8.
* (Gal)1 (GlcNAc)3 (LFuc)1 (Man)3 (Asn)1 <=> (Gal)1 (GlcNAc)2 (LFuc)1 (Man)3 (Asn)1. G13057 + H2O <=> N-Acetyl-D-glucosamine + G13058 (R09323, EC 3.2.1.52). Catalysed by hexosaminidase: HEXD (123817025).
* Indole-3-acetaldehyde <=> Indole-3-acetate. Indole-3-acetaldehyde + NAD+ + H2O <=> Indole-3-acetate + NADH + H+ (R02678, EC 1.2.1.3). Catalysed by aldehyde dehydrogenase (NAD+): ALDH3A2, ALDH1B1, ALDH2, ALDH16A1; aldehyde dehydrogenase family 9 member A1: ALDH9A1; aldehyde dehydrogenase family 7 member A1: ALDH7A1.
* L-Tryptophan <=> Indolepyruvate. L-Tryptophan + H2O + Oxygen <=> Indolepyruvate + Ammonia + Hydrogen peroxide (R00677, EC 1.4.3.2). Catalysed by L-amino-acid oxidase: IL4I1, 123832082.
* 3,4-Dihydroxyphenylacetaldehyde <=> 3,4-Dihydroxyphenylacetate. 3,4-Dihydroxyphenylacetaldehyde + NAD+ + H2O <=> 3,4-Dihydroxyphenylacetate + NADH + H+ (R03300, EC 1.2.1.5). Catalysed by aldehyde dehydrogenase (NAD(P)+): ALDH3A1, 123829373, ALDH3B1.
* 3,4-Dihydroxyphenylacetaldehyde <=> 3,4-Dihydroxyphenylacetate. 3,4-Dihydroxyphenylacetaldehyde + NADP+ + H2O <=> 3,4-Dihydroxyphenylacetate + NADPH + H+ (R03302, EC 1.2.1.5). Catalysed by aldehyde dehydrogenase (NAD(P)+): ALDH3A1, 123829373, ALDH3B1.
* L-Formylkynurenine <=> Formylanthranilate. L-Formylkynurenine + H2O <=> Formylanthranilate + L-Alanine (R03936, EC 3.7.1.3). Catalysed by kynureninase: KYNU.
* Formylanthranilate <=> Anthranilate. Formylanthranilate + H2O <=> Formate + Anthranilate (R00988, EC 3.5.1.9). Catalysed by arylformamidase: AFMID.
* Anthranilate <=> L-Kynurenine. L-Kynurenine + H2O <=> Anthranilate + L-Alanine (R00987, EC 3.7.1.3). Catalysed by kynureninase: KYNU.
* L-Kynurenine <=> 4-(2-Aminophenyl)-2,4-dioxobutanoate. L-Kynurenine + 2-Oxoglutarate <=> 4-(2-Aminophenyl)-2,4-dioxobutanoate + L-Glutamate (R01956, EC 2.6.1.7). Catalysed by kynurenine---oxoglutarate transaminase / cysteine-S-conjugate beta-lyase / glutamine---phenylpyruvate transaminase: KYAT3, 123820364, KYAT1; kynurenine/2-aminoadipate aminotransferase: AADAT.
* 3-Hydroxyanthranilate <=> Cinnavalininate. 2 3-Hydroxyanthranilate + 4 Oxygen <=> Cinnavalininate + 2 Superoxide + 2 Hydrogen peroxide + 2 H+ (R02670, EC 1.11.1.6). Catalysed by catalase: CAT.
* Nicotinate D-ribonucleotide <=> Nicotinate. Nicotinate D-ribonucleotide + Diphosphate + ADP + Orthophosphate <=> Nicotinate + 5-Phospho-alpha-D-ribose 1-diphosphate + ATP + H2O + H+ (R01724, EC 6.3.4.21). Catalysed by nicotinate phosphoribosyltransferase: NAPRT (123832955).
* Nicotinamide <=> 1-Methylnicotinamide. S-Adenosyl-L-methionine + Nicotinamide + H+ <=> S-Adenosyl-L-homocysteine + 1-Methylnicotinamide (R01269, EC 2.1.1.1). Catalysed by nicotinamide N-methyltransferase: NNMT (123820019).
* 1-Methylnicotinamide <=> N1-Methyl-4-pyridone-5-carboxamide. 1-Methylnicotinamide + Oxygen + H2O <=> N1-Methyl-4-pyridone-5-carboxamide + Hydrogen peroxide + H+ (R04085, EC 1.2.3.1). Catalysed by aldehyde oxidase: AOX1, 123824456.
